Transport, periplasmatic in Salmonella enterica subsp enterica serovar Enteritidis str CDC 2010K 1725 (part 1 of 2)
Subsystem of AGORA2 Salmonella enterica subsp enterica serovar Enteritidis str CDC 2010K 1725, a genome-scale metabolic model of Salmonella enterica subsp enterica serovar Enteritidis str CDC 2010K 1725, version 2.01. It holds 406 reactions.

- (S)-propane-1,2-diol [extracellular space] ⇌ (S)-propane-1,2-diol [periplasm]. (S)-propane-1,2-diol diffusion extracellular to periplasm, no gene assigned.
- (S)-propane-1,2-diol [periplasm] ⇌ (S)-propane-1,2-diol [cytosol]. S-Propane-1,2-diol facilitated transport, periplasmatic, no gene assigned.
- 1,5-Diaminopentane [extracellular space] ⇌ 1,5-Diaminopentane [periplasm]. 1,5-Diaminopentane diffusion extracellular to periplasm, no gene assigned.
- 1,5-Diaminopentane [cytosol] + H+ [periplasm] + L-lysine [periplasm] ⇌ 1,5-Diaminopentane [periplasm] + H+ [cytosol] + L-lysine [cytosol]. Lysine/Cadaverine antiporter, periplasmatic, no gene assigned.
- H+ [periplasm] + L-lysine [periplasm] ⇌ H+ [cytosol] + L-lysine [cytosol]. L-lysine reversible transport via proton symport, periplasmatic, no gene assigned.
- H+ [periplasm] + L-lysine [cytosol] → H+ [cytosol] + L-lysine [periplasm]. L-lysine transport out via proton antiport (cytoplasm to extracellular), periplasmatic, no gene assigned.
- L-lysine [extracellular space] ⇌ L-lysine [periplasm]. L-lysine diffusion extracellular to periplasm, no gene assigned.
- 1,5-Diaminopentane [cytosol] → 1,5-Diaminopentane [periplasm]. 1,5-Diaminopentane (cadaverine) export, periplasmatic, no gene assigned.
- 2-Dehydro-3-deoxy-D-gluconate [extracellular space] ⇌ 2-Dehydro-3-deoxy-D-gluconate [periplasm]. 2-Dehydro-3-deoxy-D-gluconate diffusion extracellular to periplasm, no gene assigned.
- 2-Dehydro-3-deoxy-D-gluconate [periplasm] + H+ [periplasm] ⇌ 2-Dehydro-3-deoxy-D-gluconate [cytosol] + H+ [cytosol]. 2-dehydro-3-deoxy-D-gluconate transport via proton symport, reversible, periplasmatic, no gene assigned.
- 2-Demethylmenaquinone 8 [extracellular space] ⇌ 2-Demethylmenaquinone 8 [periplasm]. 2-Demethylmenaquinone 8 diffusion extracellular to periplasm, no gene assigned.
- 2-Demethylmenaquinone 8 [periplasm] + ATP [cytosol] + H2O [cytosol] → 2-Demethylmenaquinone 8 [cytosol] + ADP [cytosol] + H+ [cytosol] + phosphate [cytosol]. 2-Demethylmenaquinone 8 uptake via ABC transporter, periplasmatic, no gene assigned.
- (3,4-dihydroxyphenyl)acetate [extracellular space] ⇌ (3,4-dihydroxyphenyl)acetate [periplasm]. (3,4-dihydroxyphenyl)acetate diffusion extracellular to periplasm, no gene assigned.
- (3,4-dihydroxyphenyl)acetate [periplasm] + H+ [periplasm] ⇌ (3,4-dihydroxyphenyl)acetate [cytosol] + H+ [cytosol]. (3,4-dihydroxyphenyl)acetate transport in via proton symport reversible, periplasmatic, no gene assigned.
- L-dopa [extracellular space] ⇌ L-dopa [periplasm]. L-dopa diffusion extracellular to periplasm, no gene assigned.
- L-dopa [periplasm] + Dopamine [cytosol] ⇌ L-dopa [cytosol] + Dopamine [periplasm]. L-Dopa/Dopamine antiport, periplasmatic, no gene assigned.
- Dopamine [extracellular space] ⇌ Dopamine [periplasm]. Dopamine diffusion extracellular to periplasm, no gene assigned.
- 3-Hydroxyphenylacetate [extracellular space] ⇌ 3-Hydroxyphenylacetate [periplasm]. 3-Hydroxyphenylacetate diffusion extracellular to periplasm, no gene assigned.
- 3-Hydroxyphenylacetate [periplasm] + H+ [periplasm] ⇌ 3-Hydroxyphenylacetate [cytosol] + H+ [cytosol]. 3-Hydroxyphenylacetate transport in via proton symport reversible, periplasmatic, no gene assigned.
- 4-Aminobutanoate [extracellular space] ⇌ 4-Aminobutanoate [periplasm]. 4-Aminobutanoate diffusion extracellular to periplasm, no gene assigned.
- 4-Aminobutanoate [periplasm] + H+ [periplasm] ⇌ 4-Aminobutanoate [cytosol] + H+ [cytosol]. Transport of 4-Aminobutyrate  via Proton Symport, Reversible, periplasmatic, no gene assigned.
- 5-Aminosalicylic Acid (Mesalamine) [extracellular space] ⇌ 5-Aminosalicylic Acid (Mesalamine) [periplasm]. 5-aminosalicylic acid (Mesalamine) diffusion extracellular to periplasm, no gene assigned.
- 5-Aminosalicylic Acid (Mesalamine) [periplasm] ⇌ 5-Aminosalicylic Acid (Mesalamine) [cytosol]. 5-aminosalicylic acid permease, periplasmatic, no gene assigned.
- 5-Fluorouracil [extracellular space] ⇌ 5-Fluorouracil [periplasm]. 5-Fluorouracil diffusion extracellular to periplasm, no gene assigned.
- 5-Fluorouracil [periplasm] ⇌ 5-Fluorouracil [cytosol]. 5-Fluorouracil transport via Faciliated Diffusion, periplasmatic, no gene assigned.
- 7-Aminoclonazepam [extracellular space] ⇌ 7-Aminoclonazepam [periplasm]. 7-Aminoclonazepam diffusion extracellular to periplasm, no gene assigned.
- N-Acetyl-5-Aminosalicylic Acid [cytosol] ⇌ N-Acetyl-5-Aminosalicylic Acid [periplasm]. N-Acetyl-5-Aminosalicylic Acid permease, periplasmatic, no gene assigned.
- N-Acetyl-5-Aminosalicylic Acid [extracellular space] ⇌ N-Acetyl-5-Aminosalicylic Acid [periplasm]. N-Acetyl-5-Aminosalicylic Acid diffusion extracellular to periplasm, no gene assigned.
- Acetaldehyde [extracellular space] ⇌ Acetaldehyde [periplasm]. acetaldehyde diffusion extracellular to periplasm, no gene assigned.
- Acetaldehyde [periplasm] ⇌ Acetaldehyde [cytosol]. Acetaldehyde Reversible Transport, periplasmatic, no gene assigned.
- N-acetyl-D-glucosamine [extracellular space] ⇌ N-acetyl-D-glucosamine [periplasm]. N-acetyl-D-glucosamine diffusion extracellular to periplasm, no gene assigned.
- N-acetyl-D-glucosamine [periplasm] + H+ [periplasm] → N-acetyl-D-glucosamine [cytosol] + H+ [cytosol]. N-acetylglucosamine transport via proton symport irreversible, periplasmatic, no gene assigned.
- N-acetyl-D-glucosamine [periplasm] + Phosphoenolpyruvate [cytosol] → N-acetyl-D-glucosamine 6-phosphate(2-) [cytosol] + Pyruvate [cytosol]. N-Acetyl-D-glucosamine transport via PEP:Pyr PTS, periplasmatic, no gene assigned.
- H+ [periplasm] + Pyruvate [periplasm] ⇌ H+ [cytosol] + Pyruvate [cytosol]. Transport of Pyruvate Reversible via Proton Symport, periplasmatic, no gene assigned.
- N-Acetylisoniazid [cytosol] ⇌ N-Acetylisoniazid [periplasm]. N-Acetylisoniazid permease, periplasmatic, no gene assigned.
- N-Acetylisoniazid [extracellular space] ⇌ N-Acetylisoniazid [periplasm]. N-Acetylisoniazid diffusion extracellular to periplasm, no gene assigned.
- N-acetylneuraminate [extracellular space] ⇌ N-acetylneuraminate [periplasm]. N-acetylneuraminate diffusion extracellular to periplasm, no gene assigned.
- N-acetylneuraminate [periplasm] + ATP [cytosol] + H2O [cytosol] → N-acetylneuraminate [cytosol] + ADP [cytosol] + H+ [cytosol] + phosphate [cytosol]. N-acetylneuraminic acid uptake via ABC transporter, periplasmatic, no gene assigned.
- Acetate [extracellular space] ⇌ Acetate [periplasm]. acetate diffusion extracellular to periplasm, no gene assigned.
- Acetate [periplasm] ⇌ Acetate [cytosol]. acetate transporter, periplasmatic, no gene assigned.
- Adenine [extracellular space] ⇌ Adenine [periplasm]. Adenine diffusion extracellular to periplasm, no gene assigned.
- Adenosylcobalamin [extracellular space] ⇌ Adenosylcobalamin [periplasm]. Adenosylcobalamin diffusion extracellular to periplasm, no gene assigned.
- Adenosylcobalamin [periplasm] + ATP [cytosol] + H2O [cytosol] → Adenosylcobalamin [cytosol] + ADP [cytosol] + H+ [cytosol] + phosphate [cytosol]. Adenosylcobalamin transport via ABC system, periplasmatic, no gene assigned.
- Adenosylcobalamin [cytosol] → Adenosylcobalamin [periplasm]. Release of B12 by SIMPle Diffusion, periplasmatic, no gene assigned.
- 2-Oxoglutarate [extracellular space] ⇌ 2-Oxoglutarate [periplasm]. 2-Oxoglutarate diffusion extracellular to periplasm, no gene assigned.
- 2-Oxoglutarate [periplasm] + H+ [periplasm] ⇌ 2-Oxoglutarate [cytosol] + H+ [cytosol]. 2-oxoglutarate reversible transport via symport, periplasmatic, no gene assigned.
- L-alanyl-L-aspartate [extracellular space] ⇌ L-alanyl-L-aspartate [periplasm]. L-alanyl-L-aspartate diffusion extracellular to periplasm, no gene assigned.
- L-alanyl-L-aspartate [periplasm] + ATP [cytosol] + H2O [cytosol] → ADP [cytosol] + L-alanyl-L-aspartate [cytosol] + H+ [cytosol] + phosphate [cytosol]. L-alanyl-L-aspartate transport via ABC system, periplasmatic, no gene assigned.
- L-alanyl-L-glutamine [extracellular space] ⇌ L-alanyl-L-glutamine [periplasm]. L-alanyl-L-glutamine diffusion extracellular to periplasm, no gene assigned.
- L-alanyl-L-glutamine [periplasm] + ATP [cytosol] + H2O [cytosol] → ADP [cytosol] + L-alanyl-L-glutamine [cytosol] + H+ [cytosol] + phosphate [cytosol]. L-alanyl-L-glutamine transport via ABC system, periplasmatic, no gene assigned.
- L-alanyl-L-glutamate [extracellular space] ⇌ L-alanyl-L-glutamate [periplasm]. L-alanyl-L-glutamate diffusion extracellular to periplasm, no gene assigned.
- L-alanyl-L-glutamate [periplasm] + ATP [cytosol] + H2O [cytosol] → ADP [cytosol] + L-alanyl-L-glutamate [cytosol] + H+ [cytosol] + phosphate [cytosol]. L-alanyl-L-glutamate transport via ABC system, periplasmatic, no gene assigned.
- L-alanylglycine [extracellular space] ⇌ L-alanylglycine [periplasm]. L-alanylglycine diffusion extracellular to periplasm, no gene assigned.
- L-alanylglycine [periplasm] + ATP [cytosol] + H2O [cytosol] → ADP [cytosol] + L-alanylglycine [cytosol] + H+ [cytosol] + phosphate [cytosol]. L-alanylglycine transport via ABC system, periplasmatic, no gene assigned.
- L-alanyl-L-histidine [extracellular space] ⇌ L-alanyl-L-histidine [periplasm]. L-alanyl-L-histidine diffusion extracellular to periplasm, no gene assigned.
- L-alanyl-L-histidine [periplasm] + ATP [cytosol] + H2O [cytosol] → ADP [cytosol] + L-alanyl-L-histidine [cytosol] + H+ [cytosol] + phosphate [cytosol]. L-alanyl-L-histidine transport via ABC system, periplasmatic, no gene assigned.
- L-alanyl-L-leucine [extracellular space] ⇌ L-alanyl-L-leucine [periplasm]. L-alanyl-L-leucine diffusion extracellular to periplasm, no gene assigned.
- L-alanyl-L-leucine [periplasm] + ATP [cytosol] + H2O [cytosol] → ADP [cytosol] + L-alanyl-L-leucine [cytosol] + H+ [cytosol] + phosphate [cytosol]. L-alanyl-L-leucine transport via ABC system, periplasmatic, no gene assigned.
- L-alanyl-L-threonine [extracellular space] ⇌ L-alanyl-L-threonine [periplasm]. L-alanyl-L-threonine diffusion extracellular to periplasm, no gene assigned.
- L-alanyl-L-threonine [periplasm] + ATP [cytosol] + H2O [cytosol] → ADP [cytosol] + L-alanyl-L-threonine [cytosol] + H+ [cytosol] + phosphate [cytosol]. L-alanyl-L-threonine transport via ABC system, periplasmatic, no gene assigned.
- D-alanine [extracellular space] ⇌ D-alanine [periplasm]. D-alanine diffusion extracellular to periplasm, no gene assigned.
- D-alanine [periplasm] + H+ [periplasm] ⇌ D-alanine [cytosol] + H+ [cytosol]. D-Alanine Transport via Proton Symport, periplasmatic, no gene assigned.
- L-alanine [extracellular space] ⇌ L-alanine [periplasm]. L-alanine diffusion extracellular to periplasm, no gene assigned.
- L-alanine [periplasm] ⇌ L-alanine [cytosol]. Transport of Alanine via Pat4, periplasmatic, no gene assigned.
- L-alanine [periplasm] + H+ [periplasm] → L-alanine [cytosol] + H+ [cytosol]. L-alanine transport in via proton symport, periplasmatic, no gene assigned.
- Allantoin [extracellular space] ⇌ Allantoin [periplasm]. Allantoin diffusion extracellular to periplasm, no gene assigned.
- Allantoin [periplasm] + H+ [periplasm] ⇌ Allantoin [cytosol] + H+ [cytosol]. Allatoin transport in via proton symport, periplasmatic, no gene assigned.
- 7-Amino Nitrozepam [extracellular space] ⇌ 7-Amino Nitrozepam [periplasm]. 7-Amino Nitrozepam diffusion extracellular to periplasm, no gene assigned.
- L-arabinose [extracellular space] ⇌ L-arabinose [periplasm]. L-arabinose diffusion extracellular to periplasm, no gene assigned.
- L-arabinose [periplasm] + ATP [cytosol] + H2O [cytosol] → ADP [cytosol] + L-arabinose [cytosol] + H+ [cytosol] + phosphate [cytosol]. L-arabinose transport via ABC system, periplasmatic (EC 3.6.3.17), no gene assigned.
- Arbutin [extracellular space] ⇌ Arbutin [periplasm]. Arbutin diffusion extracellular to periplasm, no gene assigned.
- Arbutin [periplasm] + Phosphoenolpyruvate [cytosol] → Arbutin 6-phosphate [cytosol] + Pyruvate [cytosol]. arbutin transport via PEP:Pyr PTS, periplasmatic, no gene assigned.
- L-arginine [extracellular space] ⇌ L-arginine [periplasm]. L-arginine diffusion extracellular to periplasm, no gene assigned.
- L-arginine [periplasm] + Ornithine [cytosol] ⇌ L-arginine [cytosol] + Ornithine [periplasm]. Y+Lat2 Utilized Transport, periplasmatic, no gene assigned.
- ATP [cytosol] + H2O [cytosol] + Ornithine [periplasm] → ADP [cytosol] + H+ [cytosol] + Ornithine [cytosol] + phosphate [cytosol]. ornithine transport via ABC system, periplasmatic (EC 3.6.3.21), no gene assigned.
- H+ [periplasm] + Ornithine [periplasm] ⇌ H+ [cytosol] + Ornithine [cytosol]. orntithine reversible transport in via proton symport, periplasmatic, no gene assigned.
- Ornithine [cytosol] + Putrescine [periplasm] ⇌ Ornithine [periplasm] + Putrescine [cytosol]. putrescine/ornithine antiporter, periplasmatic, no gene assigned.
- Ornithine [extracellular space] ⇌ Ornithine [periplasm]. Ornithine diffusion extracellular to periplasm, no gene assigned.
- L-aspartate [extracellular space] ⇌ L-aspartate [periplasm]. L-aspartate diffusion extracellular to periplasm, no gene assigned.
- L-aspartate [periplasm] + ATP [cytosol] + H2O [cytosol] → ADP [cytosol] + L-aspartate [cytosol] + H+ [cytosol] + phosphate [cytosol]. L-aspartate transport via ABC system, periplasmatic (EC 3.6.3.21), no gene assigned.
- L-aspartate [periplasm] + 2 H+ [periplasm] → L-aspartate [cytosol] + 2 H+ [cytosol]. Aspartate transport via proton symport (2 H) irreversible, periplasmatic, no gene assigned.
- L-aspartate [periplasm] + 3 H+ [periplasm] → L-aspartate [cytosol] + 3 H+ [cytosol]. L-asparate transport via proton symport (3 H), periplasmatic, no gene assigned.
- (R)-3-hydroxybutyrate [extracellular space] ⇌ (R)-3-hydroxybutyrate [periplasm]. (R)-3-hydroxybutyrate diffusion extracellular to periplasm, no gene assigned.
- (R)-3-hydroxybutyrate [periplasm] ⇌ (R)-3-hydroxybutyrate [cytosol]. Transport of (R)-3-hydroxybutanoate [extraorganism-cytosol](passive), periplasmatic, no gene assigned.
- Benzamide [periplasm] + H+ [periplasm] ⇌ Benzamide [cytosol] + H+ [cytosol]. Benzamide transport via proton symport, periplasm, no gene assigned.
- benzoate [cytosol] → benzoate [periplasm]. beta-glucuronidase reaction product export Benzoate, periplasmatic, no gene assigned.
- benzoate [extracellular space] ⇌ benzoate [periplasm]. benzoate diffusion extracellular to periplasm, no gene assigned.
- calcium(2+) [extracellular space] ⇌ calcium(2+) [periplasm]. calcium(2+) diffusion extracellular to periplasm (EC 3.6.3.8), no gene assigned.
- calcium(2+) [periplasm] + H+ [cytosol] → calcium(2+) [cytosol] + H+ [periplasm]. Calcium transport via proton antiport, irreversible, periplasmatic, no gene assigned.
- Cob(I)alamin [extracellular space] ⇌ Cob(I)alamin [periplasm]. Cob(I)alamin diffusion extracellular to periplasm, no gene assigned.
- ATP [cytosol] + Cob(I)alamin [periplasm] + H2O [cytosol] → ADP [cytosol] + Cob(I)alamin [cytosol] + H+ [cytosol] + phosphate [cytosol]. Cob(1)alamin transport via ABC system, periplasmatic (EC 3.6.3.33), no gene assigned.
- Cob(I)alamin [cytosol] → Cob(I)alamin [periplasm]. Cobalamin secretion, periplasmatic, no gene assigned.
- Cob(II)alamin [extracellular space] ⇌ Cob(II)alamin [periplasm]. Cob(II)alamin diffusion extracellular to periplasm, no gene assigned.
- ATP [cytosol] + Cob(II)alamin [periplasm] + H2O [cytosol] → ADP [cytosol] + Cob(II)alamin [cytosol] + H+ [cytosol] + phosphate [cytosol]. Cob(II)alamin transport via ABC system, periplasmatic, no gene assigned.
- ATP [cytosol] + Cadmium [cytosol] + H2O [cytosol] → ADP [cytosol] + Cadmium [periplasm] + H+ [cytosol] + phosphate [cytosol]. cadmium transport out via ABC system, periplasmatic, no gene assigned.
- Cadmium [extracellular space] ⇌ Cadmium [periplasm]. Cadmium diffusion extracellular to periplasm, no gene assigned.
- L-cysteinylglycine [extracellular space] ⇌ L-cysteinylglycine [periplasm]. L-cysteinylglycine diffusion extracellular to periplasm, no gene assigned.
- ATP [cytosol] + L-cysteinylglycine [periplasm] + H2O [cytosol] → ADP [cytosol] + L-cysteinylglycine [cytosol] + H+ [cytosol] + phosphate [cytosol]. L-cysteinylglycine transport via ABC system, periplasmatic, no gene assigned.
- Chloramphenicol [extracellular space] ⇌ Chloramphenicol [periplasm]. Chloramphenicol diffusion extracellular to periplasm, no gene assigned.
- Citrate [extracellular space] ⇌ Citrate [periplasm]. Citrate diffusion extracellular to periplasm, no gene assigned.
- Citrate [periplasm] + H+ [periplasm] → Citrate [cytosol] + H+ [cytosol]. citrate transport in via proton symport, periplasmatic, no gene assigned.
- Citrate [periplasm] + Succinate [cytosol] ⇌ Citrate [cytosol] + Succinate [periplasm]. Citrate transport via succinate antiport, periplasmatic, no gene assigned.
- 2 H+ [periplasm] + Succinate [periplasm] → 2 H+ [cytosol] + Succinate [cytosol]. succinate transport via proton symport (2 H), periplasmatic, no gene assigned.
- Succinate [cytosol] ⇌ Succinate [periplasm]. Succinate transport via diffusion, periplasmatic, no gene assigned.
- 3 H+ [periplasm] + Succinate [periplasm] → 3 H+ [cytosol] + Succinate [cytosol]. Succintate transport via proton symport (3 H), periplasmatic, no gene assigned.
- Succinate [extracellular space] ⇌ Succinate [periplasm]. Succinate diffusion extracellular to periplasm, no gene assigned.
- Chloride [extracellular space] ⇌ Chloride [periplasm]. Chloride diffusion extracellular to periplasm, no gene assigned.
- Chloride [periplasm] ⇌ Chloride [cytosol]. Major Facilitator(MFS) TCDB:2.A.1.14.6, periplasmatic, no gene assigned.
- CO2 [extracellular space] ⇌ CO2 [periplasm]. carbon dioxide diffusion extracellular to periplasm, no gene assigned.
- CO2 [periplasm] ⇌ CO2 [cytosol]. CO2 Transporter via Diffusion, periplasmatic, no gene assigned.
- Co2+ [extracellular space] ⇌ Co2+ [periplasm]. Co2+ diffusion extracellular to periplasm, no gene assigned.
- Co2+ [cytosol] ⇌ Co2+ [periplasm]. cobalt transport in/out via permease (no H+), periplasmatic, no gene assigned.
- L-Carnitine [extracellular space] ⇌ L-Carnitine [periplasm]. L-Carnitine diffusion extracellular to periplasm, no gene assigned.
- L-Carnitine [periplasm] + gamma-butyrobetaine [cytosol] ⇌ L-Carnitine [cytosol] + gamma-butyrobetaine [periplasm]. Carnitine/butyrobetaine antiporter, periplasmatic, no gene assigned.
- gamma-butyrobetaine [extracellular space] ⇌ gamma-butyrobetaine [periplasm]. gamma-butyrobetaine diffusion extracellular to periplasm, no gene assigned.
- cytosine [extracellular space] ⇌ cytosine [periplasm]. cytosine diffusion extracellular to periplasm, no gene assigned.
- cytosine [periplasm] + H+ [periplasm] → cytosine [cytosol] + H+ [cytosol]. cytosine transport in via proton symport, periplasmatic, no gene assigned.
- crotonobetaine [extracellular space] ⇌ crotonobetaine [periplasm]. crotonobetaine diffusion extracellular to periplasm, no gene assigned.
- crotonobetaine [cytosol] → crotonobetaine [periplasm]. Crotonobetaine transport, periplasmatic, no gene assigned.
- Cu2+ [extracellular space] ⇌ Cu2+ [periplasm]. Cu2+ diffusion extracellular to periplasm, no gene assigned.
- ATP [cytosol] + Cu2+ [periplasm] + H2O [cytosol] → ADP [cytosol] + Cu2+ [cytosol] + H+ [cytosol] + phosphate [cytosol]. Copper transport via ABC system, periplasmatic, no gene assigned.
- ATP [cytosol] + Cu2+ [cytosol] + H2O [cytosol] → ADP [cytosol] + Cu2+ [periplasm] + H+ [cytosol] + phosphate [cytosol]. Copper export via ATPase, periplasmatic, no gene assigned.
- L-cysteine [extracellular space] ⇌ L-cysteine [periplasm]. L-cysteine diffusion extracellular to periplasm, no gene assigned.
- L-cysteine [periplasm] + H+ [periplasm] ⇌ L-cysteine [cytosol] + H+ [cytosol]. L-cysteine reversible transport via proton symport, periplasmatic, no gene assigned.
- Clonazepam [extracellular space] ⇌ Clonazepam [periplasm]. Clonazepam diffusion extracellular to periplasm, no gene assigned.
- Gemcitabine [extracellular space] ⇌ Gemcitabine [periplasm]. Gemcitabine diffusion extracellular to periplasm, no gene assigned.
- Gemcitabine + H2O + H+ → 2,2-Difluorodeoxyuridine + Ammonium in the periplasm. Cytidine Deaminase (Gemcitabine), periplasmatic, no gene assigned.
- 2,2-Difluorodeoxyuridine [extracellular space] ⇌ 2,2-Difluorodeoxyuridine [periplasm]. 2,2-Difluorodeoxyuridine diffusion extracellular to periplasm, no gene assigned.
- Dimethyl sulfoxide [extracellular space] ⇌ Dimethyl sulfoxide [periplasm]. Dimethyl sulfoxide diffusion extracellular to periplasm, no gene assigned.
- Dimethyl sulfide [extracellular space] ⇌ Dimethyl sulfide [periplasm]. Dimethyl sulfide diffusion extracellular to periplasm, no gene assigned.
- 2-deoxy-D-ribose [extracellular space] ⇌ 2-deoxy-D-ribose [periplasm]. 2-deoxy-D-ribose diffusion extracellular to periplasm, no gene assigned.
- ATP [cytosol] + 2-deoxy-D-ribose [periplasm] + H2O [cytosol] → ADP [cytosol] + 2-deoxy-D-ribose [cytosol] + H+ [cytosol] + phosphate [cytosol]. Deoxyribose transport via ABC system, periplasmatic, no gene assigned.
- Ethanolamine [extracellular space] ⇌ Ethanolamine [periplasm]. etha[c] diffusion extracellular to periplasm, no gene assigned.
- Ethanolamine [periplasm] + H+ [periplasm] → Ethanolamine [cytosol] + H+ [cytosol]. Ethanolamine transport in via proton symport, periplasmatic, no gene assigned.
- Ethanol [extracellular space] ⇌ Ethanol [periplasm]. ethanol diffusion extracellular to periplasm, no gene assigned.
- Ethanol [periplasm] + H+ [periplasm] ⇌ Ethanol [cytosol] + H+ [cytosol]. ethanol reversible transport via proton symport, periplasmatic, no gene assigned.
- 5-Fluorocytosine [extracellular space] ⇌ 5-Fluorocytosine [periplasm]. 5-Fluorocytosine diffusion extracellular to periplasm, no gene assigned.
- 5-Fluorocytosine [periplasm] ⇌ 5-Fluorocytosine [cytosol]. 5-fluorocytosine transport via Faciliated Diffusion, periplasmatic, no gene assigned.
- Fe2+ [extracellular space] ⇌ Fe2+ [periplasm]. Fe2+ diffusion extracellular to periplasm, no gene assigned.
- ATP [cytosol] + Fe2+ [periplasm] + H2O [cytosol] → ADP [cytosol] + Fe2+ [cytosol] + H+ [cytosol] + phosphate [cytosol]. iron (II) transport via ABC system, periplasmatic, no gene assigned.
- Fe3+ [extracellular space] ⇌ Fe3+ [periplasm]. Fe3+ diffusion extracellular to periplasm, no gene assigned.
- ATP [cytosol] + Fe3+ [periplasm] + H2O [cytosol] → ADP [cytosol] + Fe3+ [cytosol] + H+ [cytosol] + phosphate [cytosol]. iron (III) transport via ABC system, periplasmatic (EC 3.6.3.30), no gene assigned.
- Ferrichrome [extracellular space] ⇌ Ferrichrome [periplasm]. Ferrichrome diffusion extracellular to periplasm, no gene assigned.
- ATP [cytosol] + Ferrichrome [periplasm] + H2O [cytosol] → ADP [cytosol] + Ferrichrome [cytosol] + H+ [cytosol] + phosphate [cytosol]. Ferrichrome transport via ABC module, periplasmatic (EC 3.6.3.34), no gene assigned.
- Formate [extracellular space] ⇌ Formate [periplasm]. Formate diffusion extracellular to periplasm, no gene assigned.
- Formate [periplasm] + H+ [periplasm] ⇌ Formate [cytosol] + H+ [cytosol]. formate transport in via proton symport, periplasmatic, no gene assigned.
- D-Fructose [extracellular space] ⇌ D-Fructose [periplasm]. D-Fructose diffusion extracellular to periplasm, no gene assigned.
- D-Fructose [periplasm] + Phosphoenolpyruvate [cytosol] → D-Fructose 1-phosphate [cytosol] + Pyruvate [cytosol]. D-fructose transport via PEP:Pyr PTS, periplasmatic, no gene assigned.
- L-Fucose 1-phosphate [extracellular space] ⇌ L-Fucose 1-phosphate [periplasm]. L-Fucose 1-phosphate diffusion extracellular to periplasm, no gene assigned.
- L-Fucose 1-phosphate [periplasm] + 2 phosphate [cytosol] ⇌ L-Fucose 1-phosphate [cytosol] + 2 phosphate [periplasm]. Fucose 1-phosphate transport via phosphate antiport, periplasmatic, no gene assigned.
- L-fucose [extracellular space] ⇌ L-fucose [periplasm]. L-fucose diffusion extracellular to periplasm, no gene assigned.
- 2 L-fucose [periplasm] + H+ [periplasm] ⇌ 2 L-fucose [cytosol] + H+ [cytosol]. L-fucose transport via proton symport (2 per proton), periplasmatic, no gene assigned.
- Fumarate [extracellular space] ⇌ Fumarate [periplasm]. Fumarate diffusion extracellular to periplasm, no gene assigned.
- Fumarate [periplasm] + 2 H+ [periplasm] → Fumarate [cytosol] + 2 H+ [cytosol]. Fumarate transport via proton symport (2 H), periplasmatic, no gene assigned.
- Fumarate [periplasm] + H+ [periplasm] ⇌ Fumarate [cytosol] + H+ [cytosol]. fumarate reversible transport via symport, periplasmatic, no gene assigned.
- D-Glucose 6-phosphate [extracellular space] ⇌ D-Glucose 6-phosphate [periplasm]. D-Glucose 6-phosphate diffusion extracellular to periplasm, no gene assigned.
- D-Glucose 6-phosphate [periplasm] + 2 phosphate [cytosol] → D-Glucose 6-phosphate [cytosol] + 2 phosphate [periplasm]. Glucose-6-phosphate transport via phosphate antiport, periplasmatic, no gene assigned.
- D-Galactonate [extracellular space] ⇌ D-Galactonate [periplasm]. D-Galactonate diffusion extracellular to periplasm, no gene assigned.
- D-Galactonate [periplasm] + H+ [periplasm] ⇌ D-Galactonate [cytosol] + H+ [cytosol]. D-galactonate transport via proton symport, reversible, periplasmatic, no gene assigned.
- D-Galactarate [extracellular space] ⇌ D-Galactarate [periplasm]. D-Galactarate diffusion extracellular to periplasm, no gene assigned.
- D-Galactarate [periplasm] + H+ [periplasm] ⇌ D-Galactarate [cytosol] + H+ [cytosol]. galactarate transport in via proton symport, periplasmatic, no gene assigned.
- galactitol [extracellular space] ⇌ galactitol [periplasm]. galactitol diffusion extracellular to periplasm, no gene assigned.
- galactitol [periplasm] + Phosphoenolpyruvate [cytosol] → Galactitol 1-phosphate [cytosol] + Pyruvate [cytosol]. Galactitol transport via PEP:Pyr PTS, periplasmatic, no gene assigned.
- D-Galacturonate [cytosol] + H+ [cytosol] ⇌ D-Galacturonate [periplasm] + H+ [periplasm]. galacturonate transport in via proton symport, periplasmatic, no gene assigned.
- D-Galacturonate [extracellular space] ⇌ D-Galacturonate [periplasm]. D-Galacturonate diffusion extracellular to periplasm, no gene assigned.
- D-Galactose [extracellular space] ⇌ D-Galactose [periplasm]. D-Galactose diffusion extracellular to periplasm, no gene assigned.
- ATP [cytosol] + D-Galactose [periplasm] + H2O [cytosol] → ADP [cytosol] + D-Galactose [cytosol] + H+ [cytosol] + phosphate [cytosol]. D-galactose transport via ABC system, periplasmatic (EC 3.6.3.17), no gene assigned.
- D-Galactose [periplasm] + 2 H+ [periplasm] ⇌ D-Galactose [cytosol] + 2 H+ [cytosol]. D-Galactose Transport via Proton Symport, periplasmatic, no gene assigned.
- D-Glucosamine [extracellular space] ⇌ D-Glucosamine [periplasm]. D-Glucosamine diffusion extracellular to periplasm, no gene assigned.
- D-Glucosamine [periplasm] + Phosphoenolpyruvate [cytosol] → D-Glucosamine 6-phosphate [cytosol] + Pyruvate [cytosol]. D-glucosamine transport via PEP:Pyr PTS, periplasmatic, no gene assigned.
- D-Glucosamine [periplasm] + H+ [periplasm] ⇌ D-Glucosamine [cytosol] + H+ [cytosol]. glucosamine transport (proton symport), periplasmatic, no gene assigned.
- gamma-butyrobetaine [cytosol] → gamma-butyrobetaine [periplasm]. gamma-butyrobetaine transport, periplasmatic, no gene assigned.
- glycolaldehyde [extracellular space] ⇌ glycolaldehyde [periplasm]. glycolaldehyde diffusion extracellular to periplasm, no gene assigned.
- glycolaldehyde [periplasm] ⇌ glycolaldehyde [cytosol]. Glycoaldehydye reversible transport, periplasmatic, no gene assigned.
- D-gluconate [extracellular space] ⇌ D-gluconate [periplasm]. D-gluconate diffusion extracellular to periplasm, no gene assigned.
- D-gluconate [periplasm] + H+ [periplasm] ⇌ D-gluconate [cytosol] + H+ [cytosol]. D-gluconate transport via proton symport, reversible, periplasmatic, no gene assigned.
- D-glucarate(2-) [extracellular space] ⇌ D-glucarate(2-) [periplasm]. D-glucarate(2-) diffusion extracellular to periplasm, no gene assigned.
- D-glucarate(2-) [periplasm] + H+ [periplasm] ⇌ D-glucarate(2-) [cytosol] + H+ [cytosol]. glucarate transport in via proton symport, periplasmatic, no gene assigned.
- D-glucuronate [extracellular space] ⇌ D-glucuronate [periplasm]. D-glucuronate diffusion extracellular to periplasm, no gene assigned.
- D-glucuronate [periplasm] + H+ [periplasm] ⇌ D-glucuronate [cytosol] + H+ [cytosol]. glucuronate transport in via proton symport, periplasmatic, no gene assigned.
- D-glucose [extracellular space] ⇌ D-glucose [periplasm]. D-glucose diffusion extracellular to periplasm, no gene assigned.
- ATP [cytosol] + D-glucose [periplasm] + H2O [cytosol] → ADP [cytosol] + D-glucose [cytosol] + H+ [cytosol] + phosphate [cytosol]. D-glucose transport via ABC system, periplasmatic (EC 3.6.3.17), no gene assigned.
- D-glucose [periplasm] + Phosphoenolpyruvate [cytosol] → D-Glucose 6-phosphate [cytosol] + Pyruvate [cytosol]. D-glucose transport via PEP:Pyr PTS, periplasmatic, no gene assigned.
- D-glucose [periplasm] + H+ [periplasm] → D-glucose [cytosol] + H+ [cytosol]. D-glucose transport in via proton symport, periplasmatic, no gene assigned.
- L-glutamine [extracellular space] ⇌ L-glutamine [periplasm]. L-glutamine diffusion extracellular to periplasm, no gene assigned.
- ATP [cytosol] + L-glutamine [periplasm] + H2O [cytosol] → ADP [cytosol] + L-glutamine [cytosol] + H+ [cytosol] + phosphate [cytosol]. L-glutamine transport via ABC system, periplasmatic (EC 3.6.3.21), no gene assigned.
- L-glutamate [extracellular space] ⇌ L-glutamate [periplasm]. L-glutamate diffusion extracellular to periplasm, no gene assigned.
- ATP [cytosol] + L-glutamate [periplasm] + H2O [cytosol] → ADP [cytosol] + L-glutamate [cytosol] + H+ [cytosol] + phosphate [cytosol]. L-glutamate transport via ABC system, periplasmatic (EC 3.6.3.21), no gene assigned.
- L-glutamate [periplasm] + H+ [periplasm] ⇌ L-glutamate [cytosol] + H+ [cytosol]. L-glutamate transport via proton symport, reversible, periplasmatic, no gene assigned.
- L-glutamate [periplasm] + Sodium [periplasm] → L-glutamate [cytosol] + Sodium [cytosol]. Major Facilitator (Mfs) Tcdb:2.A.18.6.3, periplasmatic, no gene assigned.
- Glycyl-L-asparagine [extracellular space] ⇌ Glycyl-L-asparagine [periplasm]. Glycyl-L-asparagine diffusion extracellular to periplasm, no gene assigned.
- ATP [cytosol] + Glycyl-L-asparagine [periplasm] + H2O [cytosol] → ADP [cytosol] + Glycyl-L-asparagine [cytosol] + H+ [cytosol] + phosphate [cytosol]. Glycyl-L-asparagine transport via ABC system, periplasmatic, no gene assigned.
- Glycyl-L-aspartate [extracellular space] ⇌ Glycyl-L-aspartate [periplasm]. Glycyl-L-aspartate diffusion extracellular to periplasm, no gene assigned.
- ATP [cytosol] + Glycyl-L-aspartate [periplasm] + H2O [cytosol] → ADP [cytosol] + Glycyl-L-aspartate [cytosol] + H+ [cytosol] + phosphate [cytosol]. Glycyl-L-aspartate transport via ABC system, periplasmatic, no gene assigned.
- glycine betaine [extracellular space] ⇌ glycine betaine [periplasm]. glycine betaine diffusion extracellular to periplasm, no gene assigned.
- ATP [cytosol] + glycine betaine [periplasm] + H2O [cytosol] → ADP [cytosol] + glycine betaine [cytosol] + H+ [cytosol] + phosphate [cytosol]. Glycine betaine transport via ABC system, periplasmatic, no gene assigned.
- Glycerol 3-phosphate [extracellular space] ⇌ Glycerol 3-phosphate [periplasm]. Glycerol 3-phosphate diffusion extracellular to periplasm, no gene assigned.
- ATP [cytosol] + Glycerol 3-phosphate [periplasm] + H2O [cytosol] → ADP [cytosol] + Glycerol 3-phosphate [cytosol] + H+ [cytosol] + phosphate [cytosol]. sn-Glycerol 3-phosphate transport via ABC system, periplasmatic (EC 3.6.3.20), no gene assigned.
- Glycerol 3-phosphate [periplasm] + H+ [periplasm] → Glycerol 3-phosphate [cytosol] + H+ [cytosol]. glycerol-3-phosphate transport in via proton symport irreversible, periplasmatic, no gene assigned.